# 2-Oxocarboxylic acid metabolism - Treponema sp. OMZ 838
KEGG pathway trm01210
Organism: Treponema sp. OMZ 838 (Prokaryotes > Bacteria > Spirochaetota > Treponema)
Projected from a reference pathway through KEGG orthologs, so not all of it need apply to this organism.
Class: Pathway map

2-Oxocarboxylic acids, also called 2-oxo acids and alpha-keto acids, are the most elementary set of metabolites that includes pyruvate (2-oxopropanoate), 2-oxobutanoate, oxaloacetate (2-oxosuccinate) and 2-oxoglutarate. This diagram illustrates the architecture of chain extension and modification reaction modules for 2-oxocarboxylic acids. The chain extension module RM001 is a tricarboxylic pathway where acetyl-CoA derived carbon is used to extend the chain length by one. The chain modification modules RM002 (including RM032) and RM033, together with a reductive amination step (RC00006 or RC00036), generate basic and branched-chain amino acids, respectively. The modification module RM030 is used in the biosynthesis of glucosinolates, a class of plant secondary metabolites, for conversion to oxime followed by addition of thio-glucose moiety. Furthermore, the chain extension from 2-oxoadipate to 2-oxosuberate is followed by coenzyme B biosynthesis in methonogenic archaea.

## Reactions
Pyruvate => Acetyl-CoA. 2 Reduced ferredoxin + Acetyl-CoA + CO2 + 2 H+ <=> 2 Oxidized ferredoxin + Pyruvate + CoA (R01196, EC 1.2.7.1). Catalysed by pyruvate-ferredoxin/flavodoxin oxidoreductase: JO41_07920.
Pyruvate => Acetyl-CoA. Pyruvate + CoA + Oxidized flavodoxin <=> Acetyl-CoA + CO2 + Reduced flavodoxin (R10866, EC 1.2.8.1). Catalysed by pyruvate-ferredoxin/flavodoxin oxidoreductase: JO41_07920.

## Modules complete in this genome
Pyruvate oxidation, pyruvate => acetyl-CoA (M00307)
